One subsystem of acIB-AMD-6 (celawson87/reverseEcology), a genome-scale metabolic model of an organism or community that the file does not name: 3 reactions and 1 gene.
The model file names no subsystems; reactions are grouped by the subsystem or pathway that their identifiers have in BiGG, VMH, KEGG or MetaCyc, so a group may be only a fragment of its pathway.

reaction | equation | compartment | EC | gene rule | PMID
L-Leucine:2-oxoglutarate aminotransferase | 2-Oxoglutarate + L-Leucine <-> L-Glutamate + 4MOP | cytosol | 2.6.1.42, 2.6.1.6, 2.6.1.67 | acIB-AMD-6_CDS_1054 | -
L-Isoleucine:2-oxoglutarate aminotransferase | 2-Oxoglutarate + L-Isoleucine <-> L-Glutamate + 3MOP | cytosol | 2.6.1.42 | acIB-AMD-6_CDS_1054 | -
L-Valine:2-oxoglutarate aminotransferase | 2-Oxoglutarate + L-Valine <-> L-Glutamate + 3-Methyl-2-oxobutanoate | cytosol | 2.6.1.42, 2.6.1.6 | acIB-AMD-6_CDS_1054 | -

Subsystem: Valine, leucine and isoleucine degradation